Organism: Saccharomyces cerevisiae S288C
Source: YMDB

## Reactions of these enzymes among the pathway's metabolites
1. PA(10:0/12:0) + Hydrogen Ion + Cytidine triphosphate => Pyrophosphate + CDP-DG(10:0/12:0); enzyme: Phosphatidate cytidylyltransferase (CDS1), Phosphatidate cytidylyltransferase, mitochondrial (TAM41)
2. CDP-DG(10:0/12:0) + Glycerol 3-phosphate => PGP(16:0/16:0) + Hydrogen Ion + Cytidine monophosphate; enzyme: CDP-diacylglycerol--glycerol-3-phosphate 3-phosphatidyltransferase (PGS1)
3. PGP(16:0/16:0) + water => phosphate + PG(16:0/16:0); enzyme: Phosphatidylglycerophosphatase GEP4, mitochondrial (GEP4)
4. PG(16:0/16:0) + CDP-DG(14:0/26:1(11Z)) => Cytidine monophosphate + Hydrogen Ion + CL(10:0/12:0/14:0/26:1(11Z)); enzyme: Cardiolipin synthase (CRD1)
5. CL(10:0/12:0/14:0/26:1(11Z)) => 1-MLCL(0:0/10:0/12:0/14:0); enzyme: Cld1p (N1P9W4)
6. 2-MLCL(10:0/12:0/14:0/0:0) => CL(10:0/12:0/14:0/26:1(11Z)); enzyme: Taz1p (N1NWI7)

## Proteins
Probable 1-acyl-sn-glycerol-3-phosphate acyltransferase (SLC1, YDL052C, P33333); Glycerol-3-phosphate O-acyltransferase 1 (GPT1, YBL011W, P32784); Glycerol-3-phosphate O-acyltransferase 2 (GPT2, YKR067W, P36148); Lysophospholipid acyltransferase (ALE1, YOR175C, Q08548); CDP-diacylglycerol--glycerol-3-phosphate 3-phosphatidyltransferase (PGS1, YCL004W, P25578); Phosphatidate cytidylyltransferase (CDS1, YBR029C, P38221); Cardiolipin synthase (CRD1, YDL142C, Q07560); Lipase 5 (TGL5, YOR081C, Q12043); Lipase 4 (TGL4, YKR089C, P36165); Phosphatidylglycerophosphatase GEP4, mitochondrial (GEP4, YHR100C, P38812); Taz1p (N1NWI7); Cld1p (N1P9W4); Mitochondrial distribution and morphology protein 35 (MDM35, YKL053C-A, O60200); Mitochondrial distribution and morphology protein 10 (MDM10, YAL010C, P18409); Maintenance of mitochondrial morphology protein 1 (MMM1, YLL006W, P41800); Mitochondrial distribution and morphology protein 34 (MDM34, YGL219C, P53083); Phosphatidate cytidylyltransferase, mitochondrial (TAM41, YGR046W, P53230); Protein UPS1, mitochondrial (UPS1, YLR193C, Q05776); Lysophosphatidic acid:oleoyl-CoA acyltransferase 1 (LOA1, YPR139C, Q06508); Mitochondrial distribution and morphology protein 12 (MDM12, YOL009C, Q92328)

## Metabolites
Coenzyme A; Glycerol 3-phosphate; Pyrophosphate; LPA(16:0/0:0); Cytidine triphosphate; Palmityl-CoA; Dihydroxyacetone phosphate; Cytidine monophosphate; NADPH; NADP; hexadec-2-enoyl-CoA; palmitoyl-CoA; hydron; water; phosphate; PA(16:0/16:1(9Z)); CL(10:0/12:0/14:0/26:1(11Z)); 1-MLCL(0:0/10:0/12:0/14:0); 2-MLCL(10:0/12:0/14:0/0:0); CDP-DG(10:0/12:0); CDP-DG(14:0/26:1(11Z)); PA(10:0/12:0); PGP(16:0/16:0); PG(16:0/16:0); Glycerone phosphate

Pathway: Cardiolipin Biosynthesis CL(10:0/12:0/14:0/26:1(11Z)) (PW003754)